355276.3 (emmamglass/PATHGENN): Purine metabolism
Organism: Leptospira borgpetersenii serovar Hardjo-bovis str. L550
67 reactions and 123 genes.
The model file names no subsystems; reactions are grouped by the subsystem or pathway that their identifiers have in BiGG, VMH, KEGG or MetaCyc, so a group may be only a fragment of its pathway.
The model names genes by KEGG entries, such as lwl:FHG68_02755. These are probably homologs, not this organism's own genes.

1. Adenylate Cyclase, Nucleus (rxn35429_c), EC 4.6.1.1
   ATP -> cAMP + PPi + H+  (cytosol)
   Genes: lwl:FHG68_02755 or bof:FQV39_14950 or oxy:HCG48_15465 or moc:BB934_28650 or lmay:DPV73_03925 or lbl:LBL_0931 or lil:LA_3843 or rhl:LPU83_pLPU83d0820 or lgt:E4T54_05160 or rga:RGR602_CH00817 or lmay:DPV73_01940 or oni:Osc7112_3985 or pana:BBH88_02045 or dfl:DFE_0669 or hau:Haur_0605 or oxy:HCG48_22930 or arp:NIES39_E02730 or ssan:NX02_18145 or lbj:LBJ_0722 or lmay:DPV73_09295 or doa:AXF15_00100 or lmay:DPV73_12440 or oac:Oscil6304_5106 or lbl:LBL_1826 or suli:C1J05_06510 or apm:HIMB5_00008340 or dar:Daro_1993 or lfs:HFV01_24045 or mic:Mic7113_6168 or shd:SUTH_02109 or laj:A0128_16915 or len:LEP3755_10520 or lep:Lepto7376_4199 or tpx:Turpa_1643 or esj:SJ05684_b53010 or lkm:EFP84_06165 or lbl:LBL_1908 or lbl:LBL_2943 or msa:Mycsm_05708 or sur:STAUR_4866 or spkc:KC8_06955 or dol:Dole_0034 or pmat:BBI11_01925 or lmay:DPV73_02980 or rbm:TEF_07415 or ter:Tery_3999 or lbl:LBL_0018 or lwl:FHG68_07945 or lep:Lepto7376_4113 or sok:D0B54_20820 or lmay:DPV73_10950 or rev:HUE57_01805 or marb:CJ263_19585 or camu:CA2015_3809 or moc:BB934_03380 or lbl:LBL_1109 or dfl:DFE_1957 or lmay:DPV73_18710 or lwl:FHG68_03980 or seon:BWZ22_11605 or laj:A0128_20760 or cmr:Cycma_3864

2. Adenosine 3',5'-Phosphate 5'-Nucleotidohydrolase, Nucleus (rxn35432_c), EC 3.1.4.17, 3.1.4.53
   H2O + cAMP -> AMP + H+  (cytosol)
   Genes: metb:AW729_01355 or sus:Acid_2404 or cpb:Cphamn1_0616

3. Guanylate Cyclase, Nucleus (rxn35443_c), EC 4.6.1.1, 4.6.1.2
   GTP -> cGMP + PPi + H+  (cytosol)
   Genes: lwl:FHG68_02755 or bof:FQV39_14950 or oxy:HCG48_15465 or moc:BB934_28650 or lmay:DPV73_03925 or lbl:LBL_0931 or lil:LA_3843 or rhl:LPU83_pLPU83d0820 or lgt:E4T54_05160 or rga:RGR602_CH00817 or lmay:DPV73_01940 or oni:Osc7112_3985 or pana:BBH88_02045 or dfl:DFE_0669 or hau:Haur_0605 or oxy:HCG48_22930 or arp:NIES39_E02730 or ssan:NX02_18145 or lbj:LBJ_0722 or lmay:DPV73_09295 or doa:AXF15_00100 or lmay:DPV73_12440 or oac:Oscil6304_5106 or lbl:LBL_1826 or suli:C1J05_06510 or apm:HIMB5_00008340 or dar:Daro_1993 or lfs:HFV01_24045 or mic:Mic7113_6168 or shd:SUTH_02109 or laj:A0128_16915 or len:LEP3755_10520 or lep:Lepto7376_4199 or tpx:Turpa_1643 or esj:SJ05684_b53010 or lkm:EFP84_06165 or lbl:LBL_1908 or lbl:LBL_2943 or msa:Mycsm_05708 or sur:STAUR_4866 or spkc:KC8_06955 or dol:Dole_0034 or pmat:BBI11_01925 or lmay:DPV73_02980 or rbm:TEF_07415 or ter:Tery_3999 or lbl:LBL_0018 or lwl:FHG68_07945 or lep:Lepto7376_4113 or sok:D0B54_20820 or lmay:DPV73_10950 or rev:HUE57_01805 or marb:CJ263_19585 or camu:CA2015_3809 or moc:BB934_03380 or lbl:LBL_1109 or dfl:DFE_1957 or lmay:DPV73_18710 or lwl:FHG68_03980 or seon:BWZ22_11605 or laj:A0128_20760 or cmr:Cycma_3864

4. Phosphoribosylaminoimidazole-Succinocarboxamide Synthetase (rxn37546_c), EC 6.3.2.6
   L-Aspartate + 5'-Phosphoribosyl-4-carboxy-5-aminoimidazole + ATP -> ADP + SAICAR + Phosphate + 2 H+  (cytosol)
   Genes: lbj:LBJ_0698

5. 6-N-(1,2-Dicarboxyethyl)Amp Amp-Lyase (rxn35698_c), EC 4.3.2.2
   SAICAR <-> Fumarate + AICAR  (cytosol)
   Genes: lbl:LBL_2237

6. 6-N-(1,2-dicarboxyethyl)AMP AMP-lyase (rxn27708_c), EC 4.3.2.2
   Adenylosuccinate <-> AMP + Fumarate  (cytosol)
   Genes: lbl:LBL_2237

7. 10-Formyltetrahydrofolate:5'-phosphoribosyl-5-amino-4- (rxn27692_c), EC 2.1.2.3
   10-Formyltetrahydrofolate + AICAR <-> FAICAR + Tetrahydrofolate  (cytosol)
   Genes: lbj:LBJ_1329

8. Phosphoribosylglycinamide Formyltransferase (rxn32750_c), EC 2.1.2.2
   10-Formyltetrahydrofolate + GAR <-> H+ + Tetrahydrofolate + N-Formyl-GAR  (cytosol)
   Genes: lbj:LBJ_1330 or lbj:LBJ_2952

9. Phosphoribosylformylglycinamidine Synthase (rxn32174_c), EC 6.3.5.3
   H2O + ATP + L-Glutamine + N-Formyl-GAR -> ADP + Phosphate + L-Glutamate + H+ + 5'-Phosphoribosylformylglycinamidine  (cytosol)
   Genes: tnr:Thena_1233

10. Phosphoribosylformylglycinamidine Cyclo-Ligase (rxn32851_c), EC 6.3.3.1
   5'-Phosphoribosylformylglycinamidine + ATP <-> AIR + ADP + Phosphate + H+  (cytosol)
   Genes: lbl:LBL_0817

11. 5-Amino-1-(5-Phospho-D-Ribosyl)Imidazole:Carbon-Dioxide Ligase (Adp-Forming) (rxn05114_c), EC 6.3.4.18
   ATP + H2CO3 + AIR -> 5-phosphoribosyl-5-carboxyaminoimidazole + ADP + Phosphate + 2 H+  (cytosol)
   Genes: lbl:LBL_2072

12. IMP 1,2-hydrolase (decyclizing) (rxn30710_c), EC 2.1.2.3, 3.5.4.10
   FAICAR -> H2O + IMP  (cytosol)
   Genes: lbj:LBJ_1329

13. IMP dehydrogenase (rxn27944_c), EC 1.1.1.205
   IMP + H2O + NAD <-> NADH + H+ + XMP  (cytosol)
   Genes: ftu:FTT_1317c or lbj:LBJ_1530

14. Gmp Synthetase (rxn27919_c), EC 6.3.4.1, 6.3.5.2
   XMP + ATP + NH3 -> GMP + PPi + AMP + 3 H+  (cytosol)
   Genes: lbj:LBJ_1923 or xar:XB05_05130

15. 5'-AMP nucleotidase (rxn30908_c), EC 3.1.3.5
   H2O + GMP <-> Guanosine + Phosphate  (cytosol)
   Genes: lbl:LBL_0610 or pib:BBD41_29180

16. Guanylate Kinase (rxn32176_c), EC 2.7.4.8
   ATP + H+ + GMP <-> ADP + GDP  (cytosol)
   Genes: lbj:LBJ_1615

17. GMP synthase (rxn38134_c), EC 6.3.5.2
   H2O + ATP + L-Glutamine + XMP -> PPi + AMP + L-Glutamate + 3 H+ + GMP  (cytosol)
   Genes: lbj:LBJ_1923 or xar:XB05_05130

18. Xanthosine 5'-Phosphate Phosphohydrolase (rxn33762_c), EC 3.1.3.5
   H2O + XMP -> Xanthosine + Phosphate  (cytosol)
   Genes: lbl:LBL_0610 or pib:BBD41_29180

19. 5'-AMP nucleotidase (rxn30907_c), EC 3.1.3.5, 3.1.3.99
   H2O + IMP <-> Inosine + Phosphate  (cytosol)
   Genes: lbl:LBL_0610 or pib:BBD41_29180

20. Adenosine Deaminase (rxn31942_c), EC 3.5.4.4
   H2O + H+ + Adenosine <-> NH3 + Inosine  (cytosol)
   Genes: pxv:FXF36_01135 or ssm:Spirs_4303

21. ADENYLOSUCCINATE-SYNTHASE-RXN (rxn27686_c), EC 6.3.4.4
   GTP + L-Aspartate + IMP -> Phosphate + GDP + 2 H+ + Adenylosuccinate  (cytosol)
   Genes: lbj:LBJ_2686

22. 2'-Deoxyguanosine 5'-diphosphate:oxidized-thioredoxin (rxn30429_c), EC 1.17.4.1
   GDP + trdrd <-> dGDP + H2O + trdox  (cytosol)
   Genes: lbj:LBJ_1270

23. dATP:pyruvate O2-phosphotransferase (rxn35430_c), EC 2.7.1.40
   Phosphoenolpyruvate + H+ + dGDP <-> dGTP + Pyruvate  (cytosol)
   Genes: lbj:LBJ_2288 or lbj:LBJ_4253

24. GTP:pyruvate 2-O-phosphotransferase (rxn35442_c), EC 2.7.1.40
   Phosphoenolpyruvate + GDP + H+ <-> Pyruvate + GTP  (cytosol)
   Genes: lbj:LBJ_2288 or lbj:LBJ_4253

25. dATP:pyruvate 2-O-phosphotransferase (rxn35439_c), EC 2.7.1.40
   Phosphoenolpyruvate + H+ + dADP <-> dATP + Pyruvate  (cytosol)
   Genes: lbj:LBJ_2288 or lbj:LBJ_4253

26. Dadp Phosphotransferase (rxn31847_c), EC 2.7.4.6
   ATP + dADP <-> ADP + dATP  (cytosol)
   Genes: lbj:LBJ_2883

27. 2'-Deoxyguanosine 5'-triphosphate diphosphohydrolase (rxn32974_c), EC 3.6.1.-, 3.6.1.19
   H2O + dGTP -> PPi + 2 H+ + dGMP  (cytosol)
   Genes: lbl:LBL_0196

28. 2'-Deoxyguanosine 5'-monophosphate phosphohydrolase (rxn32378_c), EC 3.1.3.5
   dGMP + H2O -> Deoxyguanosine + Phosphate  (cytosol)
   Genes: lbl:LBL_0610 or pib:BBD41_29180

29. dGTP triphosphohydrolase (rxn01352_c), EC 3.1.5.1
   H2O + dGTP <-> Deoxyguanosine + H+ + Triphosphate  (cytosol)
   Genes: lbj:LBJ_1337

30. Dgmp Phosphotransferase (rxn32939_c), EC 2.7.4.12, 2.7.4.8
   ATP + H+ + dGMP <-> ADP + dGDP  (cytosol)
   Genes: lbj:LBJ_1615

31. Dgdp Phosphotransferase (rxn33383_c), EC 2.7.4.6
   ATP + dGDP <-> ADP + dGTP  (cytosol)
   Genes: lbj:LBJ_2883

32. 2'-Deoxyadenosine 5'-diphosphate:oxidized-thioredoxin (rxn30428_c), EC 1.17.4.1
   ADP + trdrd <-> dADP + H2O + trdox  (cytosol)
   Genes: lbj:LBJ_1270

33. Atp:Damp Phosphotransferase (rxn32473_c), EC 2.7.4.11, 2.7.4.3
   ATP + H+ + dAMP <-> ADP + dADP  (cytosol)
   Genes: lbj:LBJ_2638

34. Sulfate Adenylyltransferase (rxn33490_c), EC 2.7.7.4
   APS + PPi -> Sulfate + ATP  (cytosol)
   Genes: lbj:LBJ_2841 or lbl:LBL_0231 or rpt:Rpal_0824 or gao:A2G06_08380 or cdq:BOQ54_18705 or pmob:HG718_01310 or nmv:NITMOv2_0338 or azc:AZC_0928 or aeh:Mlg_1260 or oca:OCAR_7391 or malg:MALG_02854 or mno:Mnod_1799 or mtea:DK419_27425

35. APS:ATP adenylyltransferase (rxn35431_c), EC 2.7.7.53
   ATP + APS -> AppppA + Sulfate + H+  (cytosol)
   Genes: mdu:MDUV_43190 or tga:TGAM_2041 or lbl:LBL_2597

36. ADP:ATP adenylyltransferase (rxn35428_c), EC 2.7.7.53
   ATP + ADP -> Phosphate + H+ + AppppA  (cytosol)
   Genes: mdu:MDUV_43190 or tga:TGAM_2041 or lbl:LBL_2597

37. 5'-Nucleotidase (rxn31973_c), EC 3.1.3.5
   H2O + AMP -> Adenosine + Phosphate  (cytosol)
   Genes: lbl:LBL_0610 or pib:BBD41_29180

38. Purine Nucleoside Phosphorylase (rxn30188_c), EC 2.4.2.1
   Phosphate + Adenosine <-> Adenine + Ribose 1-phosphate  (cytosol)
   Genes: lbj:LBJ_2734

39. ADENPRIBOSYLTRAN-RXN (rxn38024_c), EC 2.4.2.7, 2.4.2.8
   PRPP + Adenine -> PPi + AMP + H+  (cytosol)
   Genes: syf:Synpcc7942_2454 or lbj:LBJ_2933 or lbj:LBJ_4170 or paeu:BN889_05176

40. Inosine:Phosphate Alpha-D-Ribosyltransferase (rxn01358_c), EC 2.4.2.1, 2.4.2.15
   HYXN + Ribose 1-phosphate -> Phosphate + Inosine  (cytosol)
   Genes: lbj:LBJ_2734

41. Purine Nucleoside Phosphorylase (rxn30189_c), EC 2.4.2.1, 2.4.2.15
   Guanine + Ribose 1-phosphate -> Phosphate + Guanosine  (cytosol)
   Genes: lbj:LBJ_2734

42. Xanthosine:Orthophosphate Ribosyltransferase (rxn33382_c), EC 2.4.2.-, 2.4.2.1
   XAN + Ribose 1-phosphate -> Phosphate + Xanthosine  (cytosol)
   Genes: lbj:LBJ_2734

43. 2'-Deoxyadenosine 5'-monophosphate phosphohydrolase (rxn33474_c), EC 3.1.3.5
   dAMP + H2O -> Deoxyadenosine + Phosphate  (cytosol)
   Genes: lbl:LBL_0610 or pib:BBD41_29180

44. Deoxyadenosine Aminohydrolase (rxn32204_c), EC 3.5.4.4
   H2O + H+ + Deoxyadenosine <-> Deoxyinosine + NH3  (cytosol)
   Genes: pxv:FXF36_01135 or ssm:Spirs_4303

45. Adenylylsulfate Kinase (rxn27688_c), EC 2.7.1.25
   ATP + APS <-> ADP + 3-phosphoadenylylsulfate + H+  (cytosol)
   Genes: rpt:Rpal_0824 or cdq:BOQ54_18705 or pmob:HG718_01310 or nmv:NITMOv2_0338 or azc:AZC_0928 or oca:OCAR_7391

46. Diphosphate 5-Phospho-Alpha-D-Ribosyltransferase (rxn32386_c), EC 2.4.2.22, 2.4.2.7, 2.4.2.8
   Guanine + PRPP -> PPi + H+ + GMP  (cytosol)
   Genes: syf:Synpcc7942_2454 or lbj:LBJ_2933 or lbj:LBJ_4170 or paeu:BN889_05176

47. 1-(5'-Phosphoribosyl)-5-Amino-4-Imidazolecarboxamide:Pyrophosphate Phosphoribosyltransferase (rxn03039_c), EC 2.4.2.7
   5-Amino-4-imidazolecarboxyamide + PRPP -> AICAR + PPi + H+  (cytosol)
   Genes: syf:Synpcc7942_2454 or lbj:LBJ_4170

48. 3.6.4.9-RXN (rxn38233_c), EC 3.6.1.15, 3.6.1.3, 3.6.1.5
   H2O + ATP -> ADP + Phosphate + H+  (cytosol)
   Genes: ote:Oter_4394 or bsun:A4G13_10170 or lbl:LBL_2491 or lbj:LBJ_1480

49. Gtp Diphosphokinase (rxn33193_c), EC 2.7.6.5
   ATP + GTP <-> Guanosine 5'-triphosphate,3'-diphosphate + AMP + 2 H+  (cytosol)
   Genes: lbj:LBJ_0842

50. Guanosine-5'-Triphosphate,3'-Diphosphate Pyrophosphatase (rxn33412_c), EC 3.6.1.11, 3.6.1.40
   H2O + Guanosine 5'-triphosphate,3'-diphosphate -> Phosphate + H+ + Guanosine 3',5'-bis(diphosphate)  (cytosol)
   Genes: lbj:LBJ_1742

51. Guanosine-3',5'-bis(diphosphate) 3'-pyrophosphohydrolase (rxn33062_c), EC 3.1.7.2
   Guanosine 3',5'-bis(diphosphate) + H2O -> PPi + GDP  (cytosol)
   Genes: lbj:LBJ_0842

52. GTP diphosphohydrolase (diphosphate-forming) (rxn33568_c), EC 3.6.1.19, 3.6.1.8
   H2O + GTP -> PPi + 2 H+ + GMP  (cytosol)
   Genes: bsun:A4G13_10170 or lbl:LBL_0196

53. ATP Pyrophosphatase (rxn33891_c), EC 3.6.1.8
   H2O + ATP -> PPi + AMP + 2 H+  (cytosol)
   Genes: bsun:A4G13_10170

54. 5-carboxyamino-1-(5-phospho-D-ribosyl)imidazole carboxymutase (rxn05115_c), EC 5.4.99.18
   5'-Phosphoribosyl-4-carboxy-5-aminoimidazole -> 5-phosphoribosyl-5-carboxyaminoimidazole + H+  (cytosol)
   Genes: lbj:LBJ_0962

55. Adp-Ribose Pyrophosphatase (rxn28560_c), EC 3.6.1.-, 3.6.1.13, 3.6.1.21
   ADPribose + H2O -> AMP + 2 H+ + ribose-5-phosphate  (cytosol)
   Genes: lbj:LBJ_2308

56. Hypoxanthine Phosphoribosyltransferase (rxn32969_c), EC 2.4.2.8
   HYXN + PRPP -> PPi + H+ + IMP  (cytosol)
   Genes: lbj:LBJ_2933 or paeu:BN889_05176

57. Xmp:Pyrophosphate Phosphoribosyltransferase (rxn33365_c), EC 2.4.2.22, 2.4.2.8
   XAN + PRPP -> PPi + H+ + XMP  (cytosol)
   Genes: lbj:LBJ_2933 or paeu:BN889_05176

58. Glutamine Ribosylpyrophosphate 5-Phosphate Amidotransferase (rxn28100_c), EC 2.4.2.14
   H2O + L-Glutamine + PRPP -> PPi + L-Glutamate + H+ + 5-Phosphoribosylamine  (cytosol)
   Genes: lbl:LBL_2889 or mpz:Marpi_0383 or mhu:Mhun_3061

59. Phosphoribosylglycinamide Synthetase (rxn27916_c), EC 6.3.4.13
   5-Phosphoribosylamine + ATP + Glycine -> GAR + ADP + Phosphate + H+  (cytosol)
   Genes: lbj:LBJ_0530

60. XTP pyrophosphohydrolase (rxn01962_c), EC 3.6.1.-, 3.6.1.19, 3.6.1.66
   XTP + H2O -> PPi + 2 H+ + XMP  (cytosol)
   Genes: lbl:LBL_0196

61. Adenylokinase (rxn27685_c), EC 2.7.4.3
   ATP + AMP + H+ <-> 2 ADP  (cytosol)
   Genes: lbj:LBJ_2638

62. ATP:IDP phosphotransferase (rxn33573_c), EC 2.7.4.6
   ATP + IDP <-> ADP + ITP  (cytosol)
   Genes: lbj:LBJ_2883

63. Inosine 5'-triphosphate pyrophosphohydrolase (rxn32148_c), EC 3.6.1.-, 3.6.1.19, 3.6.1.8
   ITP + H2O -> PPi + 2 H+ + IMP  (cytosol)
   Genes: bsun:A4G13_10170 or lbl:LBL_0196

64. ATP:ADP phosphatransferase (rxn14393_c)
   ->
   Genes: lbj:LBJ_2883 Closed in the default model.

65. Gdp Phosphotransferase (rxn33024_c), EC 2.7.4.6
   ATP + GDP <-> ADP + GTP  (cytosol)
   Genes: lbj:LBJ_2883

66. Atp:Didp Phosphotransferase (rxn02517_c), EC 2.7.4.6
   dIDP + ATP <-> dITP + ADP  (cytosol)
   Genes: lbj:LBJ_2883

67. 2'-Deoxyinosine-5'-triphosphate pyrophosphohydrolase (rxn02518_c), EC 3.6.1.-, 3.6.1.19
   dITP + H2O -> dIMP + PPi + 2 H+  (cytosol)
   Genes: lbl:LBL_0196

Genes: lwl:FHG68_02755, bof:FQV39_14950, oxy:HCG48_15465, moc:BB934_28650, lmay:DPV73_03925, lbl:LBL_0931, lil:LA_3843, rhl:LPU83_pLPU83d0820, lgt:E4T54_05160, rga:RGR602_CH00817, lmay:DPV73_01940, oni:Osc7112_3985, pana:BBH88_02045, dfl:DFE_0669, hau:Haur_0605, oxy:HCG48_22930, arp:NIES39_E02730, ssan:NX02_18145, lbj:LBJ_0722, lmay:DPV73_09295, doa:AXF15_00100, lmay:DPV73_12440, oac:Oscil6304_5106, lbl:LBL_1826, suli:C1J05_06510, apm:HIMB5_00008340, dar:Daro_1993, lfs:HFV01_24045, mic:Mic7113_6168, shd:SUTH_02109, laj:A0128_16915, len:LEP3755_10520, lep:Lepto7376_4199, tpx:Turpa_1643, esj:SJ05684_b53010, lkm:EFP84_06165, lbl:LBL_1908, lbl:LBL_2943, msa:Mycsm_05708, sur:STAUR_4866, spkc:KC8_06955, dol:Dole_0034, pmat:BBI11_01925, lmay:DPV73_02980, rbm:TEF_07415, ter:Tery_3999, lbl:LBL_0018, lwl:FHG68_07945, lep:Lepto7376_4113, sok:D0B54_20820, lmay:DPV73_10950, rev:HUE57_01805, marb:CJ263_19585, camu:CA2015_3809, moc:BB934_03380, lbl:LBL_1109, dfl:DFE_1957, lmay:DPV73_18710, lwl:FHG68_03980, seon:BWZ22_11605, laj:A0128_20760, cmr:Cycma_3864, lbj:LBJ_0698, lbj:LBJ_1270, lbj:LBJ_2841, lbl:LBL_0231, rpt:Rpal_0824, gao:A2G06_08380, cdq:BOQ54_18705, pmob:HG718_01310, nmv:NITMOv2_0338, azc:AZC_0928, aeh:Mlg_1260, oca:OCAR_7391, malg:MALG_02854, mno:Mnod_1799, mtea:DK419_27425, lbl:LBL_0817, lbj:LBJ_1923, xar:XB05_05130, mdu:MDUV_43190, tga:TGAM_2041, lbl:LBL_2597, lbj:LBJ_2288, lbj:LBJ_4253, ftu:FTT_1317c, lbj:LBJ_1530, lbl:LBL_0610, pib:BBD41_29180, syf:Synpcc7942_2454, lbj:LBJ_2933, lbj:LBJ_4170, paeu:BN889_05176, ote:Oter_4394, bsun:A4G13_10170, lbl:LBL_2491, lbj:LBJ_1480, lbj:LBJ_0842, metb:AW729_01355, sus:Acid_2404, cpb:Cphamn1_0616, lbl:LBL_0196, lbj:LBJ_0962, lbj:LBJ_2308, lbj:LBJ_0530, lbj:LBJ_1330, lbj:LBJ_2952, lbj:LBJ_1742, lbl:LBL_2889, mpz:Marpi_0383, mhu:Mhun_3061, lbl:LBL_2072, lbl:LBL_2237, pxv:FXF36_01135, ssm:Spirs_4303, lbj:LBJ_1329, lbj:LBJ_2638, lbj:LBJ_1615, lbj:LBJ_2734, lbj:LBJ_1337, lbj:LBJ_2883, lbj:LBJ_2686, tnr:Thena_1233